One subsystem of Path2Models BMID000000140888, a genome-scale metabolic model of Cyanothece sp. (strain PCC 7425 / ATCC 29141): 1 reaction and 1 gene.
The model assigns no subsystems; reactions are grouped by the KEGG pathway of their KEGG reaction, so a group may be only a fragment of its pathway. Arrows are two-way because the pipeline did not curate directions.

1. R05551, EC 3.5.1.4, 3.5.1.49
   H2O + acrylamide <-> acrylate + NH4(+)  (intracellular)
   Genes: MetaCyc_GJDE_2361_MONOMER

Subsystem: Styrene degradation